One subsystem of GCA_003086375-draft (mjrimon/Sulfolobus-panGEM), a genome-scale metabolic model of an organism or community that the file does not name: 9 reactions and 2 genes.

1. alpha-D-Glucose 1-phosphate 1,6-phosphomutase, EC 5.4.2.2, 2.7.5.1
   Glucose-1-phosphate <-> D-glucose-6-phosphate  (cytosol)
   Genes: PVU71146.1

2. D-Ribose 1,5-phosphomutase, EC 5.4.2.2, 2.7.5.1
   Ribose 1-phosphate <-> ribose-5-phosphate  (cytosol)
   Genes: PVU71146.1

3. alpha-D-Hexose 1-phosphate 1,6-phosphomutase, EC 5.4.2.2, 2.7.5.1
   alpha-D-Hexose 1-phosphate <-> alpha-D-Hexose 6-phosphate  (cytosol)
   Genes: PVU71146.1

4. Amylomaltase (maltotriose), EC 3.2.1.33, 2.4.1.25, 2.4.1.3
   Maltose + Amylotriose <-> D-Glucose + Maltotetraose  (cytosol)
   Genes: PVU71011.1

5. Amylomaltase (maltotetraose), EC 3.2.1.33, 2.4.1.25, 2.4.1.3
   Maltose + Maltotetraose <-> D-Glucose + Maltopentaose  (cytosol)
   Genes: PVU71011.1

6. Amylomaltase (maltopentaose), EC 3.2.1.33, 2.4.1.25, 2.4.1.3
   Maltose + Maltopentaose <-> D-Glucose + Maltohexaose  (cytosol)
   Genes: PVU71011.1

7. Amylomaltase (maltohexaose), EC 3.2.1.33, 2.4.1.25, 2.4.1.3
   Maltose + Maltohexaose <-> D-Glucose + Maltoheptaose  (cytosol)
   Genes: PVU71011.1

8. alpha-D-glucose 1,6-phosphomutase, EC 5.4.2.2, 2.7.5.1
   Glucose-1-phosphate <-> beta-D-Glucose 6-phosphate  (cytosol)
   Genes: PVU71146.1

9. D-Ribose 1,5-phosphomutase, EC 5.4.2.2, 2.7.5.1
   Ribose 1-phosphate <-> alpha-D-Ribose 5-phosphate  (cytosol)
   Genes: PVU71146.1

Subsystem: starch degradation V